ht29_pruned_stoichiometric_model (stairs/GEM-reduction-for-kinetic-modeling): Reactions with no subsystem (part 1 of 4)
Organism: an organism or community that the file does not name
611 reactions and 667 genes.

1. 2-phospho-D-glycerate hydro-lyase (phosphoenolpyruvate-forming)
   2-phospho-D-glycerate_c <-> H2O_c + PEP_c  (cytosol)
   Genes: ENSG00000111674 or ENSG00000108515 or ENSG00000074800

2. UDP-glucose:NAD+ 6-oxidoreductase
   H2O_c + 2 NAD+_c + UDP-glucose_c -> 3 H+_c + 2 NADH_c + UDP-glucuronate_c  (cytosol)
   Genes: ENSG00000109814

3. (S)-Lactate:NAD+ oxidoreductase
   H+_c + NADH_c + pyruvate_c <-> L-lactate_c + NAD+_c  (cytosol)
   Genes: ENSG00000171989 or ENSG00000166800 or ENSG00000166796 or ENSG00000151116 or ENSG00000134333 or ENSG00000111716

4. D-glyceraldehyde-3-phosphate:NAD+ oxidoreductase (phosphorylating)
   1,3-bisphospho-D-glycerate_c + H+_c + NADH_c <-> GAP_c + NAD+_c + Pi_c  (cytosol)
   Genes: ENSG00000111640 or ENSG00000105679

5. D-fructose-1,6-bisphosphate D-glyceraldehyde-3-phosphate-lyase (glycerone-phosphate-forming)
   DHAP_c + GAP_c <-> fructose-1,6-bisphosphate_c  (cytosol)
   Genes: ENSG00000285043 or ENSG00000149925 or ENSG00000136872 or ENSG00000109107

6. Small metabolite pool for biomass reaction
   0.0043 (S)-dihydroorotate_c + 0.0014 2,3-bisphospho-D-glycerate_c + 0.0022 3-phospho-D-glycerate_c + 0.0025 3-phosphoserine_c + 0.0002 acetyl-CoA_c + 0.0033 ADP_c + 0.0046 AKG_c + 0.0404 alanine_c + 0.0002 AMP_c + 0.0015 arginine_c + 0.0012 asparagine_c + 0.0865 aspartate_c + 0.0271 ATP_c + 0.0034 citrate_c + 0.0234 CoA_c + 0.0052 CTP_c + 0.0005 cysteine_c + 0.0001 dAMP_c + 0.0002 dCMP_c + 0.0094 DHAP_c + 0.0088 fructose-1,6-bisphosphate_c + 0.0006 fructose-6-phosphate_c + 0.0028 fumarate_c + 0.0008 GAP_c + 0.0002 GDP_c + 0.0039 glucose-6-phosphate_c + 0.3694 glutamate_c + 0.0998 glutamine_c + 0.0215 glycine_c + 0.0001 GMP_c + 0.0179 GSH_c + 0.0001 GSSG_c + 0.0039 GTP_c + 0.0024 histidine_c + 0.0002 isocitrate_c + 0.0102 isoleucine_c + 0.0102 leucine_c + 0.0029 lysine_c + 0.0081 malate_c + 0.0037 methionine_c + 0.0029 NAD+_c + 0.0004 NADH_c + 0.0002 NADP+_c + 0.0004 NADPH_c + 0.0049 phenylalanine_c + 0.0102 phenylpyruvate_c + 0.0071 proline_c + 0.034 pyruvate_c + 0.0002 ribose-5-phosphate_c + 0.0282 serine_c + 0.0388 threonine_c + 0.001 tryptophan_c + 0.0054 tyrosine_c + 0.0008 UDP_c + 0.0088 UDP-glucose_c + 0.0006 UDP-glucuronate_c + 0.052 UDP-N-acetylglucosamine_c + 0.0102 UTP_c + 0.0088 valine_c -> metabolite pool biomass c  (cytosol)

7. Generic human cell biomass reaction
   45 ATP_c [cytosol] + 0.0267 DNA_n [nucleus] + 45 H2O_c [cytosol] + 0.1124 RNA_c [cytosol] + 0.4062 glycogen_c [cytosol] + 0.0012 cofactor pool biomass c [cytosol] + 5.3375 protein pool biomass c [cytosol] + 0.2212 lipid pool biomass c [cytosol] + 0.4835 metabolite pool biomass c [cytosol] -> 45 ADP_c [cytosol] + 45 H+_c [cytosol] + 45 Pi_c [cytosol] + biomass_c [cytosol]

8. ATP:pyruvate 2-O-phosphotransferase
   ADP_c + H+_c + PEP_c -> ATP_c + pyruvate_c  (cytosol)
   Genes: ENSG00000143630 or ENSG00000143627 or ENSG00000121900 or ENSG00000067225

9. ATP:D-fructose-6-phosphate 1-phosphotransferase
   ATP_c + fructose-6-phosphate_c -> ADP_c + fructose-1,6-bisphosphate_c + H+_c  (cytosol)
   Genes: ENSG00000152556 or ENSG00000141959 or ENSG00000067057

10. ATP:3-phospho-D-glycerate 1-phosphotransferase
   1,3-bisphospho-D-glycerate_c + ADP_c <-> 3-phospho-D-glycerate_c + ATP_c  (cytosol)
   Genes: ENSG00000170950 or ENSG00000154305 or ENSG00000102144 or ENSG00000096006

11. D-phosphoglycerate 2,3-phosphomutase
   2-phospho-D-glycerate_c <-> 3-phospho-D-glycerate_c  (cytosol)
   Genes: ENSG00000226784 or ENSG00000172331 or ENSG00000171314 or ENSG00000164708

12. 3-Phospho-D-glycerate:NAD+ 2-oxidoreductase
   3-phospho-D-glycerate_c + NAD+_c <-> 3-phosphonooxypyruvate_c + H+_c + NADH_c  (cytosol)
   Genes: ENSG00000134882 or ENSG00000092621

13. 3-Phosphoserine:2-oxoglutarate aminotransferase
   3-phosphonooxypyruvate_c + glutamate_c <-> 3-phosphoserine_c + AKG_c  (cytosol)
   Genes: ENSG00000135069

14. O-phospho-L-serine phosphohydrolase
   3-phosphoserine_c + H2O_c -> Pi_c + serine_c  (cytosol)
   Genes: ENSG00000146733 or ENSG00000111237

15. carbamoyl-phosphate:L-aspartate carbamoyltransferase
   H+_c + N-carbamoyl-L-aspartate_c + Pi_c <-> aspartate_c + carbamoyl-phosphate_c  (cytosol)
   Genes: ENSG00000084774

16. IMP:L-aspartate ligase (GDP-forming)
   aspartate_c + GTP_c + IMP_c -> adenylosuccinate_c + GDP_c + 2 H+_c + Pi_c  (cytosol)
   Genes: ENSG00000185100 or ENSG00000035687

17. N6-(1,2-dicarboxyethyl)AMP AMP-lyase (fumarate-forming)
   AMP_c + fumarate_c <-> adenylosuccinate_c  (cytosol)
   Genes: ENSG00000239900 or ENSG00000100354

18. ATP:GMP phosphotransferase
   ADP_c + GDP_c <-> ATP_c + GMP_c  (cytosol)
   Genes: ENSG00000143774

19. ATP:D-glucose 6-phosphotransferase
   ATP_c + glucose_c -> ADP_c + glucose-6-phosphate_c + H+_c  (cytosol)
   Genes: ENSG00000160883 or ENSG00000159399 or ENSG00000156515 or ENSG00000156510 or ENSG00000106633

20. ATP:AMP phosphotransferase
   2 ADP_c <-> AMP_c + ATP_c  (cytosol)
   Genes: ENSG00000273841 or ENSG00000165695 or ENSG00000162433 or ENSG00000155085 or ENSG00000154027 or ENSG00000147853 or ENSG00000140057 or ENSG00000106992 or ENSG00000085231 or ENSG00000004455

21. MAR00188
   AMP_c + lauroyl-CoA_c + PPi_c <-> ATP_c + CoA_c + lauric acid c  (cytosol)
   Genes: ENSG00000239642 or ENSG00000197142 or ENSG00000164398 or ENSG00000151726 or ENSG00000140284 or ENSG00000130377 or ENSG00000123983 or ENSG00000103740 or ENSG00000068366

22. ATP:adenosine 5'-phosphotransferase
   adenosine_c + ATP_c -> ADP_c + AMP_c + H+_c  (cytosol)
   Genes: ENSG00000156136 or ENSG00000156110

23. ATP:dAMP phosphotransferase
   ADP_c + dADP_c <-> ATP_c + dAMP_c  (cytosol)
   Genes: ENSG00000177646 or ENSG00000165695 or ENSG00000162433 or ENSG00000155085 or ENSG00000154027 or ENSG00000151498 or ENSG00000147853 or ENSG00000140057 or ENSG00000117054 or ENSG00000106992 or ENSG00000087008 or ENSG00000085231 or ENSG00000072778 or ENSG00000004455

24. Xanthosine-5'-phosphate:L-glutamine amido-ligase (AMP-forming)
   ATP_c + glutamine_c + H2O_c + xanthosine-5-phosphate_c -> AMP_c + glutamate_c + GMP_c + 2 H+_c + PPi_c  (cytosol)
   Genes: ENSG00000163655

25. MAR00192
   AMP_c + PPi_c + tridecanoyl-CoA_c <-> ATP_c + CoA_c + tridecylic acid c  (cytosol)
   Genes: ENSG00000239642 or ENSG00000197142 or ENSG00000164398 or ENSG00000151726 or ENSG00000140284 or ENSG00000130377 or ENSG00000123983 or ENSG00000103740 or ENSG00000068366

26. 5-Phospho-D-ribosylamine:glycine ligase (ADP-forming)
   5-phosphoribosylamine_c + ATP_c + glycine_c -> ADP_c + GAR_c + H+_c + Pi_c  (cytosol)
   Genes: ENSG00000159131

27. 2'-deoxyadenosine 5'-diphosphate:oxidized-thioredoxin 2'-oxidoreductase
   ADP_c + thioredoxin_c -> dADP_c + H2O_c + oxidized thioredoxin c  (cytosol)
   Genes: (ENSG00000171848 and ENSG00000167325 and ENSG00000136810 and ENSG00000048392) or (ENSG00000171848 and ENSG00000167325 and ENSG00000100348 and ENSG00000048392)

28. MAR07869
   dADP_c + UDP_c <-> dATP_c + UMP_c  (cytosol)
   Genes: ENSG00000162368

29. MAR08469
   CDP_c + dADP_c <-> CMP_c + dATP_c  (cytosol)
   Genes: ENSG00000162368

30. cytidine-5'-monophosphate phosphohydrolase
   CMP_c + H2O_c -> cytidine_c + Pi_c  (cytosol)
   Genes: ENSG00000250741 or ENSG00000205309 or ENSG00000185013 or ENSG00000146587 or ENSG00000141698 or ENSG00000135318 or ENSG00000125458 or ENSG00000122643 or ENSG00000116981 or ENSG00000076685 or ENSG00000014257

31. MAR08791
   H+_c + nicotinamide_c + ribose-1-phosphate_c <-> nicotinamide ribonucleoside c + Pi_c  (cytosol)
   Genes: ENSG00000198805

32. MAR04265
   ATP_c + nicotinamide ribonucleoside c -> ADP_c + H+_c + nicotinamide D-ribonucleotide c  (cytosol)
   Genes: ENSG00000106733 or ENSG00000077009

33. ATP:IDP phosphotransferase
   ADP_c + ITP_c <-> ATP_c + IDP_c  (cytosol)
   Genes: ENSG00000243678 or ENSG00000239672 or ENSG00000172113 or ENSG00000143156 or ENSG00000112981 or ENSG00000103202 or ENSG00000103024 or ENSG00000011052

34. 2-(Formamido)-N1-(5-phosphoribosyl)acetamidine cyclo-ligase (ADP-forming)
   5-phosphoribosylformylglycinamidine_c + ATP_c -> ADP_c + AIR_c + 2 H+_c + Pi_c  (cytosol)
   Genes: ENSG00000159131

35. ATP:CDP phosphotransferase
   ADP_c + CTP_c <-> ATP_c + CDP_c  (cytosol)
   Genes: ENSG00000243678 or ENSG00000239672 or ENSG00000172113 or ENSG00000143156 or ENSG00000112981 or ENSG00000103202 or ENSG00000103024 or ENSG00000011052

36. 5'-Phosphoribosylformylglycinamide:L-glutamine amido-ligase (ADP-forming)
   ATP_c + glutamine_c + H2O_c + N-formyl-GAR_c -> 5-phosphoribosylformylglycinamidine_c + ADP_c + glutamate_c + H+_c + Pi_c  (cytosol)
   Genes: ENSG00000178921

37. ATP:dTMP phosphotransferase
   ADP_c + dTDP_c <-> ATP_c + dTMP_c  (cytosol)
   Genes: ENSG00000168393

38. 1-(5-Phosphoribosyl)-5-amino-4-carboxyimidazole:L-aspartate ligase (ADP-forming)
   5-phosphoribosyl-4-carboxy-5-aminoimidazole_c + aspartate_c + ATP_c -> ADP_c + H+_c + Pi_c + SAICAR_c  (cytosol)
   Genes: ENSG00000128050

39. ATP:dUMP phosphotransferase
   ADP_c + dUDP_c <-> ATP_c + dUMP_c  (cytosol)
   Genes: ENSG00000168393

40. HCO3-:L-glutamine amido-ligase (ADP-forming, carbamate-phosphorylating)
   2 ATP_c + glutamine_c + H2O_c + HCO3-_c -> 2 ADP_c + carbamoyl-phosphate_c + glutamate_c + 2 H+_c + Pi_c  (cytosol)
   Genes: ENSG00000084774

41. ATP:CMP phosphotransferase
   ADP_c + CDP_c <-> ATP_c + CMP_c  (cytosol)
   Genes: ENSG00000162368

42. UTP:L-glutamine amido-ligase (ADP-forming)
   ATP_c + glutamine_c + H2O_c + UTP_c -> ADP_c + CTP_c + glutamate_c + 2 H+_c + Pi_c  (cytosol)
   Genes: ENSG00000171793 or ENSG00000047230

43. ATP:(R)-5-phosphomevalonate phosphotransferase
   (R)-5-diphosphomevalonate_c + ADP_c <-> (R)-5-phosphomevalonate_c + ATP_c  (cytosol)
   Genes: ENSG00000163344

44. ATP:L-methionine S-adenosyltransferase
   ATP_c + H2O_c + methionine_c -> Pi_c + PPi_c + SAM_c  (cytosol)
   Genes: ENSG00000168906 or ENSG00000151224 or ENSG00000038274

45. Orotidine-5'-phosphate:diphosphate phospho-alpha-D-ribosyl-transferase
   orotidine-5-phosphate_c + PPi_c <-> orotate_c + PRPP_c  (cytosol)
   Genes: ENSG00000114491

46. 5-phosphoribosylamine:diphosphate phospho-alpha-D-ribosyltransferase (glutamate-amidating)
   glutamine_c + H2O_c + PRPP_c -> 5-phosphoribosylamine_c + glutamate_c + PPi_c  (cytosol)
   Genes: ENSG00000128059

47. L-Aspartate:2-oxoglutarate aminotransferase
   AKG_c + aspartate_c <-> glutamate_c + OAA_c  (cytosol)
   Genes: ENSG00000169154 or ENSG00000120053

48. L-Alanine:2-oxoglutarate aminotransferase
   AKG_c + alanine_c <-> glutamate_c + pyruvate_c  (cytosol)
   Genes: ENSG00000167701

49. L-Phenylalanine:2-oxoglutarate aminotransferase
   AKG_c + phenylalanine_c <-> glutamate_c + phenylpyruvate_c  (cytosol)
   Genes: ENSG00000198650 or ENSG00000125166 or ENSG00000120053

50. L-glutamate:L-cysteine gamma-ligase (ADP-forming)
   ATP_c + cysteine_c + glutamate_c -> ADP_c + gamma-glutamyl-cysteine_c + H+_c + Pi_c  (cytosol)
   Genes: ENSG00000023909 and ENSG00000001084

51. ATP:pantothenate 4'-phosphotransferase
   (R)-4-phosphopantothenoyl-cysteine_c + ADP_c + H+_c <-> ATP_c + N-pantothenoylcysteine_c  (cytosol)
   Genes: ENSG00000157881 or ENSG00000152782 or ENSG00000125779 or ENSG00000120137

52. gamma-L-glutamyl-L-cysteine:glycine ligase (ADP-forming)
   ATP_c + gamma-glutamyl-cysteine_c + glycine_c -> ADP_c + GSH_c + H+_c + Pi_c  (cytosol)
   Genes: ENSG00000100983

53. glutathione:hydrogen-peroxide oxidoreductase
   2 GSH_c + H2O2_c -> GSSG_c + 2 H2O_c  (cytosol)
   Genes: ENSG00000233276 or ENSG00000224586 or ENSG00000211445 or ENSG00000198704 or ENSG00000176153 or ENSG00000167815 or ENSG00000167468 or ENSG00000165672 or ENSG00000164294 or ENSG00000126432 or ENSG00000117592 or ENSG00000117450 or ENSG00000116157

54. glutathione:NAD+ oxidoreductase
   GSSG_c + H+_c + NADH_c -> 2 GSH_c + NAD+_c  (cytosol)
   Genes: ENSG00000104687

55. IMP:NAD+ oxidoreductase
   H2O_c + IMP_c + NAD+_c -> H+_c + NADH_c + xanthosine-5-phosphate_c  (cytosol)
   Genes: ENSG00000178035 or ENSG00000106348

56. UTP:alpha-D-glucose-1-phosphate uridylyltransferase
   glucose-1-phosphate_c + H+_c + UTP_c -> PPi_c + UDP-glucose_c  (cytosol)
   Genes: ENSG00000169764

57. diphosphate phosphohydrolase
   H2O_c + PPi_c -> H+_c + 2 Pi_c  (cytosol)
   Genes: ENSG00000180817 or ENSG00000143363 or ENSG00000138777 or ENSG00000107902

58. L-gulonate:NADP+ 6-oxidoreductase
   glucuronate_c + H+_c + NADPH_c <-> L-gulonate_c + NADP+_c  (cytosol)
   Genes: ENSG00000117448

59. MAR03995
   cystine_c + H+_c + NADPH_c <-> 2 cysteine_c + NADP+_c  (cytosol)
   Genes: ENSG00000198431 or ENSG00000197763 or ENSG00000184470 or ENSG00000181652

60. L-Cysteine:tRNA(Cys) ligase (AMP-forming)
   ATP_c + cysteine_c + tRNA(cys)_c -> AMP_c + L-cysteinyl-tRNA(cys)_c + PPi_c  (cytosol)
   Genes: ENSG00000110619

61. MAR00196
   AMP_c + myristoyl-CoA_c + PPi_c <-> ATP_c + CoA_c + myristic acid c  (cytosol)
   Genes: ENSG00000239642 or ENSG00000197142 or ENSG00000164398 or ENSG00000151726 or ENSG00000140284 or ENSG00000130377 or ENSG00000123983 or ENSG00000103740 or ENSG00000068366

62. L-Tyrosine:tRNA(Tyr) ligase (AMP-forming)
   ATP_c + tRNA(tyr)_c + tyrosine_c -> AMP_c + L-tyrosyl-tRNA(tyr)_c + PPi_c  (cytosol)
   Genes: ENSG00000134684

63. MAR00213
   AMP_c + pentadecanoyl-CoA_c + PPi_c <-> ATP_c + CoA_c + pentadecylic acid c  (cytosol)
   Genes: ENSG00000239642 or ENSG00000197142 or ENSG00000164398 or ENSG00000151726 or ENSG00000140284 or ENSG00000130377 or ENSG00000123983 or ENSG00000103740 or ENSG00000068366

64. L-Alanine:tRNA(Ala) ligase (AMP-forming)
   alanine_c + ATP_c + tRNA(ala)_c -> AMP_c + L-alanyl-tRNA(ala)_c + PPi_c  (cytosol)
   Genes: ENSG00000090861

65. Palmitate:CoA ligase (AMP-forming)
   AMP_c + palmitoyl-CoA_c + PPi_c <-> ATP_c + CoA_c + palmitate_c  (cytosol)
   Genes: ENSG00000239642 or ENSG00000197142 or ENSG00000164398 or ENSG00000151726 or ENSG00000140284 or ENSG00000130377 or ENSG00000123983 or ENSG00000103740 or ENSG00000068366

66. L-Arginine:tRNA(Arg) ligase (AMP-forming)
   arginine_c + ATP_c + tRNA(arg)_c -> AMP_c + L-arginyl-tRNA(arg)_c + PPi_c  (cytosol)
   Genes: ENSG00000113643

67. MAR00237
   AMP_c + heptadecanoyl-CoA_c + PPi_c <-> ATP_c + CoA_c + margaric acid c  (cytosol)
   Genes: ENSG00000239642 or ENSG00000197142 or ENSG00000164398 or ENSG00000151726 or ENSG00000140284 or ENSG00000130377 or ENSG00000123983 or ENSG00000103740 or ENSG00000068366

68. L-Asparagine:tRNA(Asn) ligase (AMP-forming)
   asparagine_c + ATP_c + tRNA(asn)_c -> AMP_c + L-asparaginyl-tRNA(asn)_c + PPi_c  (cytosol)
   Genes: ENSG00000134440

69. MAR00349
   AMP_c + linolenoyl-CoA_c + PPi_c <-> ATP_c + CoA_c + linolenate_c  (cytosol)
   Genes: ENSG00000239642 or ENSG00000197142 or ENSG00000164398 or ENSG00000151726 or ENSG00000140284 or ENSG00000130377 or ENSG00000123983 or ENSG00000103740 or ENSG00000068366

70. L-Aspartate:tRNA(Asp) ligase (AMP-forming)
   aspartate_c + ATP_c + tRNA(asp)_c -> AMP_c + L-aspartyl-tRNA(asp)_c + PPi_c  (cytosol)
   Genes: ENSG00000115866

71. Protein pool for biomass reaction
   0.0721 glycyl-tRNA(gly)_c + 0.0801 L-alanyl-tRNA(ala)_c + 0.0512 L-arginyl-tRNA(arg)_c + 0.0375 L-asparaginyl-tRNA(asn)_c + 0.0556 L-aspartyl-tRNA(asp)_c + 0.0183 L-cysteinyl-tRNA(cys)_c + 0.0428 L-glutaminyl-tRNA(gln)_c + 0.0783 L-glutamyl-tRNA(glu)_c + 0.0228 L-histidyl-tRNA(his)_c + 0.0442 L-isoleucyl-tRNA(ile)_c + 0.0911 L-leucyl-tRNA(leu)_c + 0.0719 L-lysyl-tRNA(lys)_c + 0.0222 L-methionyl-tRNA(met)_c + 0.0368 L-phenylalanyl-tRNA(phe)_c + 0.051 L-prolyl-tRNA(pro)_c + 0.0661 L-seryl-tRNA(ser)_c + 0.0535 L-threonyl-tRNA(thr)_c + 0.0098 L-tryptophanyl-tRNA(trp)_c + 0.0281 L-tyrosyl-tRNA(tyr)_c + 0.0667 L-valyl-tRNA(val)_c -> 0.0801 tRNA(ala)_c + 0.0512 tRNA(arg)_c + 0.0375 tRNA(asn)_c + 0.0556 tRNA(asp)_c + 0.0183 tRNA(cys)_c + 0.0428 tRNA(gln)_c + 0.0783 tRNA(glu)_c + 0.0721 tRNA(gly)_c + 0.0228 tRNA(his)_c + 0.0442 tRNA(ile)_c + 0.0911 tRNA(leu)_c + 0.0719 tRNA(lys)_c + 0.0222 tRNA(met)_c + 0.0368 tRNA(phe)_c + 0.051 tRNA(pro)_c + 0.0661 tRNA(ser)_c + 0.0535 tRNA(thr)_c + 0.0098 tRNA(trp)_c + 0.0281 tRNA(tyr)_c + 0.0667 tRNA(val)_c + protein pool biomass c  (cytosol)

72. L-Glutamine:tRNA(Gln) ligase (AMP-forming)
   ATP_c + glutamine_c + tRNA(gln)_c -> AMP_c + L-glutaminyl-tRNA(gln)_c + PPi_c  (cytosol)
   Genes: ENSG00000172053

73. farnesyl-diphosphate:farnesyl-diphosphate farnesyltransferase
   PPi_c + presqualene-PP_c <-> 2 farnesyl-PP_c  (cytosol)
   Genes: ENSG00000079459

74. (2E,6E)-farnesyl-diphosphate:isopentenyl-diphosphate farnesyltranstransferase (adding 7 isopentenyl units)
   farnesyl-PP_c + 7 isopentenyl-pPP_c -> all-trans-decaprenyl-diphosphate_c + 7 PPi_c  (cytosol)
   Genes: ENSG00000164494 or ENSG00000148459

75. CTP:phosphatidate cytidyltransferase
   CDP-diacylglycerol-LD-PI pool c + PPi_c <-> CTP_c + H+_c + phosphatidate-LD-PI pool c  (cytosol)
   Genes: ENSG00000163624 or ENSG00000101290

76. 2'-deoxyuridine 5'-triphosphate:oxydized-thioredoxin 2'-oxidoreductase
   CTP_c + thioredoxin_c -> dCTP_c + H2O_c + oxidized thioredoxin c  (cytosol)
   Genes: (ENSG00000171848 and ENSG00000167325 and ENSG00000136810 and ENSG00000048392) or (ENSG00000171848 and ENSG00000167325 and ENSG00000100348 and ENSG00000048392)

77. IMP 1,2-hydrolase (decyclizing)
   FAICAR_c <-> H2O_c + IMP_c  (cytosol)
   Genes: ENSG00000138363

78. (S)-dihydroorotate amidohydrolase
   (S)-dihydroorotate_c + H2O_c <-> H+_c + N-carbamoyl-L-aspartate_c  (cytosol)
   Genes: ENSG00000084774

79. 1-(5-phospho-D-ribosyl)-5-amino-4-imidazolecarboxylate carboxy-lyase
   5-phosphoribosyl-4-carboxy-5-aminoimidazole_c + H+_c <-> AIR_c + CO2_c  (cytosol)
   Genes: ENSG00000128050

80. carbonate hydro-lyase (carbon-dioxide-forming)
   CO2_c + H2O_c -> H+_c + HCO3-_c  (cytosol)
   Genes: ENSG00000185015 or ENSG00000178538 or ENSG00000174990 or ENSG00000169239 or ENSG00000168748 or ENSG00000167434 or ENSG00000164879 or ENSG00000159593 or ENSG00000133742 or ENSG00000131686 or ENSG00000118298 or ENSG00000107159 or ENSG00000104267 or ENSG00000074410

81. NADPH:oxidized-thioredoxin oxidoreductase
   H+_c + NADPH_c + oxidized thioredoxin c -> NADP+_c + thioredoxin_c  (cytosol)
   Genes: ENSG00000198431 or ENSG00000197763 or ENSG00000184470

82. MAR01546
   4alpha-carboxy-4beta-methyl-5alpha-cholesta-8-en-3beta-ol_c + NADP+_c -> 4alpha-methyl-5alpha-cholesta-8-en-3-one_c + CO2_c + H+_c + NADPH_c  (cytosol)
   Genes: ENSG00000147383

83. MAR01547
   4alpha-methyl-5alpha-cholesta-8-en-3-one_c + H+_c + NADPH_c -> 4alpha-methyl-cholesta-8-enol_c + NADP+_c  (cytosol)
   Genes: ENSG00000132196

84. MAR01548
   4alpha-methyl-cholesta-8-enol_c + H+_c + NADPH_c + O2_c -> 4alpha-hydroxymethyl-5alpha-cholesta-8-en-3beta-ol_c + H2O_c + NADP+_c  (cytosol)
   Genes: ENSG00000170271 or ENSG00000052802

85. MAR01549
   4alpha-hydroxymethyl-5alpha-cholesta-8-en-3beta-ol_c + H+_c + NADPH_c + O2_c -> 4alpha-formyl-5alpha-cholesta-8-en-3beta-ol_c + 2 H2O_c + NADP+_c  (cytosol)
   Genes: ENSG00000170271 or ENSG00000052802

86. MAR01550
   4alpha-formyl-5alpha-cholesta-8-en-3beta-ol_c + H+_c + NADPH_c + O2_c -> 4alpha-carboxy-5alpha-cholesta-8-en-3beta-ol_c + H2O_c + NADP+_c  (cytosol)
   Genes: ENSG00000170271 or ENSG00000052802

87. MAR01551
   4alpha-carboxy-5alpha-cholesta-8-en-3beta-ol_c + NADP+_c -> 5alpha-cholesta-8-en-3-one_c + CO2_c + H+_c + NADPH_c  (cytosol)
   Genes: ENSG00000147383

88. MAR01552
   5alpha-cholesta-8-en-3-one_c + H+_c + NADPH_c -> cholestenol_c + NADP+_c  (cytosol)
   Genes: ENSG00000132196

89. 5alpha-Cholest-7-en-3beta-ol delta7-delta8-isomerase
   cholestenol_c -> lathosterol_c  (cytosol)
   Genes: ENSG00000147155

90. lathosterol,ferrocytochrome b5:oxygen oxidoreductase 5,6-dehydrogenating
   H+_c + lathosterol_c + NADH_c + O2_c -> 2 H2O_c + NAD+_c + provitamin D3 c  (cytosol)
   Genes: ENSG00000109929

91. MAR03819
   1-pyrroline-5-carboxylate_c + H+_c + H2O_c <-> L-glutamate 5-semialdehyde c  (cytosol)
   Genes: ENSG00000159423

92. 5,10-Methylenetetrahydrofolate:glycine hydroxymethyltransferase
   serine_c + THF_c <-> 5,10-methylene-THF_c + glycine_c + H2O_c  (cytosol)
   Genes: ENSG00000176974

93. 5,10-Methylenetetrahydrofolate:dUMP C-methyltransferase
   5,10-methylene-THF_c + dUMP_c <-> dihydrofolate_c + dTMP_c  (cytosol)
   Genes: ENSG00000176890

94. 5,6,7,8-tetrahydrofolate:NADP+ oxidoreductase
   dihydrofolate_c + H+_c + NADPH_c <-> NADP+_c + THF_c  (cytosol)
   Genes: ENSG00000228716 or ENSG00000178700

95. MAR08219
   dihydroceramide pool c + NADP+_c -> ceramide pool c + H+_c + NADPH_c  (cytosol)
   Genes: ENSG00000168350 or ENSG00000143753

96. ceramide:phosphatidylcholine cholinephosphotransferase
   ceramide pool c + PC-LD pool c -> 1,2-diacylglycerol-LD-PC pool c + SM pool c  (cytosol)
   Genes: ENSG00000198964 or ENSG00000164023

97. MAR00625
   1,2-diacylglycerol-LD-PC pool c + CDP-choline_c -> CMP_c + H+_c + PC-LD pool c  (cytosol)
   Genes: ENSG00000134255 or ENSG00000111666

98. orotidine-5'-phosphate carboxy-lyase (UMP-forming)
   H+_c + orotidine-5-phosphate_c -> CO2_c + UMP_c  (cytosol)
   Genes: ENSG00000114491

99. L-Proline:NAD+ 5-oxidoreductase
   1-pyrroline-5-carboxylate_c + 2 H+_c + NADH_c -> NAD+_c + proline_c  (cytosol)
   Genes: ENSG00000243709 or ENSG00000183010 or ENSG00000143811 or ENSG00000104524

100. 4-Trimethylammoniobutanal:NAD+ 1-oxidoreductase
   4-trimethylammoniobutanal_c + H2O_c + NAD+_c -> gamma-butyrobetaine_c + 2 H+_c + NADH_c  (cytosol)
   Genes: ENSG00000143149

101. 4-Trimethylammoniobutanoate,2-oxoglutarate:oxygen oxidoreductase (3-hydroxylating)
   AKG_c + gamma-butyrobetaine_c + O2_c -> CO2_c + L-carnitine_c + succinate_c  (cytosol)
   Genes: ENSG00000129151

102. Acetyl-CoA:carnitine O-acetyltransferase
   CoA_c + O-acetylcarnitine_c <-> acetyl-CoA_c + L-carnitine_c  (cytosol)
   Genes: ENSG00000205560 or ENSG00000169169 or ENSG00000110090

103. acetyl-CoA:D-glucosamine-6-phosphate N-acetyltransferase
   acetyl-CoA_c + glucosamine-6-phosphate_c -> CoA_c + H+_c + N-acetylglucosamine-6-phosphate_c  (cytosol)
   Genes: ENSG00000100522

104. MAR02594
   CoA_c + O-propanoylcarnitine_c <-> L-carnitine_c + propanoyl-CoA_c  (cytosol)
   Genes: ENSG00000205560 or ENSG00000169169 or ENSG00000110090

105. palmitoyl-CoA:L-carnitine O-palmitoyltransferase
   CoA_c + L-palmitoylcarnitine_c <-> L-carnitine_c + palmitoyl-CoA_c  (cytosol)
   Genes: ENSG00000205560 or ENSG00000169169 or ENSG00000110090

106. MAR02633
   7-hexadecenoyl-CoA_c + L-carnitine_c <-> CoA_c + hexadecenoylcarnitine(9)_c  (cytosol)
   Genes: ENSG00000205560 or ENSG00000169169 or ENSG00000110090

107. MAR02657
   (13Z)-octadecenoyl-CoA_c + L-carnitine_c <-> CoA_c + octadecenoylcarnitine(5)_c  (cytosol)
   Genes: ENSG00000205560 or ENSG00000169169 or ENSG00000110090

108. MAR02666
   (9E)-octadecenoyl-CoA_c + L-carnitine_c <-> (9E)-octadecenoylcarnitine_c + CoA_c  (cytosol)
   Genes: ENSG00000205560 or ENSG00000169169 or ENSG00000110090

109. Carnitine O-Palmitoyltransferase
   (2E)-octadecenoyl-CoA_c + L-carnitine_c <-> (9E)-octadecenoylcarnitine_c + CoA_c  (cytosol)
   Genes: ENSG00000205560 or ENSG00000169169 or ENSG00000110090

110. MAR02711
   CoA_c + octadecatrienoylcarnitine_c <-> L-carnitine_c + linolenoyl-CoA_c  (cytosol)
   Genes: ENSG00000205560 or ENSG00000169169 or ENSG00000110090

111. MAR02720
   (5Z,8Z,11Z,14Z,17Z)-eicosapentaenoyl-CoA_c + L-carnitine_c <-> (5Z,8Z,11Z,14Z,17Z)-eicosapentaenoylcarnitine_c + CoA_c  (cytosol)
   Genes: ENSG00000205560 or ENSG00000169169 or ENSG00000110090

112. MAR02730
   (4Z,7Z,10Z,13Z,16Z,19Z)-docosahexaenoyl-CoA_c + L-carnitine_c <-> CoA_c + docosahexaenoylcarnitine_c  (cytosol)
   Genes: ENSG00000205560 or ENSG00000169169 or ENSG00000110090

113. MAR02746
   CoA_c + gamma-linolenoylcarnitine_c <-> gamma-linolenoyl-CoA_c + L-carnitine_c  (cytosol)
   Genes: ENSG00000205560 or ENSG00000169169 or ENSG00000110090

114. MAR02371
   gamma-linolenoyl-CoA_c + H+_c + malonyl-CoA_c -> 3-oxo-dihomo-gamma-linolenoyl-CoA_c + CO2_c + CoA_c  (cytosol)
   Genes: ENSG00000197977 or ENSG00000170522 or ENSG00000164181 or ENSG00000119915 or ENSG00000118402 or ENSG00000066322 or ENSG00000012660

115. MAR02374
   3-oxo-dihomo-gamma-linolenoyl-CoA_c + H+_c + NADPH_c -> 3(S)-hydroxy-dihomo-gamma-linolenoyl-CoA_c + NADP+_c  (cytosol)

116. MAR02376
   3(S)-hydroxy-dihomo-gamma-linolenoyl-CoA_c -> H2O_c + trans-2-cis,cis,cis-8,11,14-eicosatetraenoyl-CoA_c  (cytosol)

117. MAR06978
   [protein]-N6,N6,N6-trimethyl-L-lysine_c + H2O_c -> [protein]_c + H+_c + N6,N6,N6-trimethyl-L-lysine_c  (cytosol)
   Genes: ENSG00000166562 and ENSG00000140612 and ENSG00000129128 and ENSG00000118363 and ENSG00000114902

118. MAR06974
   [protein]_c + lysine_c -> [protein]-L-lysine_c + H2O_c  (cytosol)

119. MAR06975
   [protein]-L-lysine_c + SAM_c -> [protein]-N6-methyl-L-lysine_c + H+_c + SAH_c  (cytosol)
   Genes: ENSG00000204371 or ENSG00000185420 or ENSG00000183955 or ENSG00000181555 or ENSG00000181090 or ENSG00000170364 or ENSG00000165671 or ENSG00000152455 or ENSG00000147548 or ENSG00000145391 or ENSG00000143379 or ENSG00000139718 or ENSG00000136169 or ENSG00000133247 or ENSG00000118058 or ENSG00000116539 or ENSG00000110066 or ENSG00000109685 or ENSG00000104885 or ENSG00000101945 or ENSG00000099381 or ENSG00000005483 or (ENSG00000167548 and ENSG00000055609) or (ENSG00000272333 and ENSG00000055609)

120. S-adenosyl-L-methionine:cytochrome-c-L-lysine N6-methyltransferase
   [protein]-N6-methyl-L-lysine_c + SAM_c -> [protein]-N6,N6-dimethyl-L-lysine_c + H+_c + SAH_c  (cytosol)
   Genes: ENSG00000204371 or ENSG00000185420 or ENSG00000183955 or ENSG00000181555 or ENSG00000181090 or ENSG00000170364 or ENSG00000165671 or ENSG00000152455 or ENSG00000147548 or ENSG00000145391 or ENSG00000143379 or ENSG00000139718 or ENSG00000136169 or ENSG00000133247 or ENSG00000118058 or ENSG00000116539 or ENSG00000110066 or ENSG00000109685 or ENSG00000104885 or ENSG00000101945 or ENSG00000099381 or ENSG00000005483 or (ENSG00000167548 and ENSG00000055609) or (ENSG00000272333 and ENSG00000055609)

121. S-adenosyl-L-methionine:cytochrome-c-L-lysine N6-methyltransferase
   [protein]-N6,N6-dimethyl-L-lysine_c + SAM_c -> [protein]-N6,N6,N6-trimethyl-L-lysine_c + H+_c + SAH_c  (cytosol)
   Genes: ENSG00000204371 or ENSG00000185420 or ENSG00000183955 or ENSG00000181555 or ENSG00000181090 or ENSG00000170364 or ENSG00000165671 or ENSG00000152455 or ENSG00000147548 or ENSG00000145391 or ENSG00000143379 or ENSG00000139718 or ENSG00000136169 or ENSG00000133247 or ENSG00000118058 or ENSG00000116539 or ENSG00000110066 or ENSG00000109685 or ENSG00000104885 or ENSG00000101945 or ENSG00000099381 or ENSG00000005483 or (ENSG00000167548 and ENSG00000055609) or (ENSG00000272333 and ENSG00000055609)

122. MAR06980
   3-hydroxy-N6,N6,N6-trimethyl-L-lysine_c + H+_c -> 4-trimethylammoniobutanal_c + glycine_c  (cytosol)
   Genes: ENSG00000182199

123. glycine:tRNA(Gly) ligase (AMP-forming)
   ATP_c + glycine_c + tRNA(gly)_c -> AMP_c + glycyl-tRNA(gly)_c + PPi_c  (cytosol)
   Genes: ENSG00000106105

124. nicotinamide-D-ribonucleotide:diphosphate phospho-alpha-D-ribosyltransferase
   nicotinamide D-ribonucleotide c + PPi_c <-> H+_c + nicotinamide_c + PRPP_c  (cytosol)
   Genes: ENSG00000105835

125. MAR06782
   4-hydroxyphenylpyruvate_c + H+_c + NADH_c -> 4-hydroxyphenyllactate_c + NAD+_c  (cytosol)

126. 3-(4-hydroxyphenyl)lactate hydro-lyase (4-coumarate-forming)
   4-hydroxyphenyllactate_c -> 4-coumarate_c + H2O_c  (cytosol)

127. S-Adenosyl-L-homocysteine hydrolase
   H2O_c + SAH_c -> adenosine_c + homocysteine_c  (cytosol)
   Genes: ENSG00000168710 or ENSG00000158467 or ENSG00000101444

128. 5-methyltetrahydrofolate:L-homocysteine S-methyltransferase
   5-methyl-THF_c + homocysteine_c -> H+_c + methionine_c + THF_c  (cytosol)
   Genes: ENSG00000116984

129. MAR04158
   H+_c + N-acetylglucosamine-1-phosphate_c + UTP_c -> PPi_c + UDP-N-acetylglucosamine_c  (cytosol)
   Genes: ENSG00000197355 or ENSG00000117143

130. (S)-malate:NAD+ oxidoreductase
   H+_c + NADH_c + OAA_c <-> malate_c + NAD+_c  (cytosol)
   Genes: ENSG00000138400 or ENSG00000014641

131. MAR01608
   5beta-cholestane-3alpha,7alpha,12alpha,26-tetrol_c + NAD+_c -> 3alpha,7alpha,12alpha-trihydroxy-5beta-cholestan-26-al_c + H+_c + NADH_c  (cytosol)
   Genes: ENSG00000135929

132. 3alpha,7alpha,12alpha-Trihydroxy-5beta-cholestan-26-al:NAD+ 26-oxidoreductase
   3alpha,7alpha,12alpha-trihydroxy-5beta-cholestan-26-al_c + H2O_c + NAD+_c -> 3alpha,7alpha,12alpha-trihydroxy-5beta-cholestanate_c + 2 H+_c + NADH_c  (cytosol)
   Genes: ENSG00000135929

133. Acyl-[acyl-carrier-protein]:malonyl-[acyl-carrier-protein] C-acyltransferase (decarboxylating)
   acetyl-[ACP]_c + H+_c + malonyl-[ACP]_c -> [ACP]_c + acetoacetyl-[ACP]_c + CO2_c  (cytosol)
   Genes: ENSG00000169710 or ENSG00000151093

134. MAR02227
   [ACP]_c + propanoyl-CoA_c -> CoA_c + propanoyl-[ACP]_c  (cytosol)
   Genes: ENSG00000169710

135. MAR02759
   (7Z,10Z,13Z,16Z)-docosatetraenoyl-CoA_c + L-carnitine_c <-> CoA_c + ocosatetraenoylcarnitine_c  (cytosol)
   Genes: ENSG00000205560 or ENSG00000169169 or ENSG00000110090

136. Transport of Octadecenoyl Coenzyme A into Mitochondrial Matrix
   L-carnitine_c + oleoyl-CoA_c <-> CoA_c + octadecenoylcarnitine(5)_c  (cytosol)
   Genes: ENSG00000205560 or ENSG00000169169 or ENSG00000110090

137. MAR02228
   H+_c + malonyl-[ACP]_c + propanoyl-[ACP]_c -> [ACP]_c + 3-oxopentanoyl-[ACP]_c + CO2_c  (cytosol)
   Genes: ENSG00000169710

138. acetyl-CoA:[acyl-carrier-protein] S-acetyltransferase
   [ACP]_c + acetyl-CoA_c -> acetyl-[ACP]_c + CoA_c  (cytosol)
   Genes: ENSG00000169710

139. Malonyl-CoA:[acyl-carrier-protein] S-malonyltransferase
   [ACP]_c + malonyl-CoA_c -> CoA_c + malonyl-[ACP]_c  (cytosol)
   Genes: ENSG00000169710 or ENSG00000100294

140. butyryl-[acyl-carrier protein]:malonyl-[acyl-carrier-protein] C-acyltransferase (decarboxylating)
   butyryl-[ACP]_c + H+_c + malonyl-[ACP]_c -> [ACP]_c + 3-oxohexanoyl-[ACP]_c + CO2_c  (cytosol)
   Genes: ENSG00000169710 or ENSG00000151093

141. (3R)-3-hydroxyhexanoyl-[acyl-carrier-protein]:NADP+ oxidoreductase
   3-oxohexanoyl-[ACP]_c + H+_c + NADPH_c -> D-3-hydroxyhexanoyl-[ACP]_c + NADP+_c  (cytosol)
   Genes: ENSG00000169710

142. (3R)-3-hydroxybutanoyl-[acyl-carrier-protein] hydro-lyase
   D-3-hydroxyhexanoyl-[ACP]_c -> (2E)-hexenoyl-[ACP]_c + H2O_c  (cytosol)
   Genes: ENSG00000169710

143. hexanoyl-[acp]:NADP+ trans-2-oxidoreductase
   (2E)-hexenoyl-[ACP]_c + H+_c + NADPH_c -> hexanoyl-[ACP]_c + NADP+_c  (cytosol)
   Genes: ENSG00000169710

144. hexanoyl-[acyl-carrier protein]:malonyl-[acyl-carrier-protein] C-acyltransferase (decarboxylating)
   H+_c + hexanoyl-[ACP]_c + malonyl-[ACP]_c -> [ACP]_c + 3-oxooctanoyl-[ACP]_c + CO2_c  (cytosol)
   Genes: ENSG00000169710 or ENSG00000151093

145. (3R)-3-hydroxyoctanoyl-[acyl-carrier-protein]:NADP+ oxidoreductase
   3-oxooctanoyl-[ACP]_c + H+_c + NADPH_c -> (R)-3-hydroxyoctanoyl-[ACP]_c + NADP+_c  (cytosol)
   Genes: ENSG00000169710

146. (3R)-3-hydroxyoctanoyl-[acyl-carrier-protein] hydro-lyase
   (R)-3-hydroxyoctanoyl-[ACP]_c -> (2E)-octenoyl-[ACP]_c + H2O_c  (cytosol)
   Genes: ENSG00000169710

147. octanoyl-[acp]:NADP+ trans-2-oxidoreductase
   (2E)-octenoyl-[ACP]_c + H+_c + NADPH_c -> NADP+_c + octanoyl-[ACP]_c  (cytosol)
   Genes: ENSG00000169710

148. MAR07591
   NADP+_c + 1-acylglycerol-3P pool c <-> acylglycerone-phosphate_c + H+_c + NADPH_c  (cytosol)
   Genes: ENSG00000117448